One subsystem of output_pathwaytools_LF82 (PaulineGHG/aucomana), a genome-scale metabolic model of an organism or community that the file does not name: 4 reactions and 6 genes.

1. acetate kinase
   ATP + acetate <-> ADP + acetyl phosphate  (cytosol)
   Genes: (LF82_0017) or (LF82_2233)

2. Phosphate acetyltransferase
   phosphate + acetyl-CoA <-> acetyl phosphate + coenzyme A  (cytosol)
   Genes: LF82_1763

3. alcohol dehydrogenase, propanol-preferring
   ethanol + NAD+ <-> acetaldehyde + NADH + H+  (cytosol)
   Genes: LF82_0036

4. ethanolamine ammonia-lyase
   ethanolamine -> acetaldehyde + ammonium  (cytosol)
   Genes: (LF82_0581) or (LF82_0582)

Subsystem: ethanolamine utilization